AGORA2 Enterococcus faecalis TR197: Folate metabolism
Organism: Enterococcus faecalis TR197
22 reactions and 15 genes.

reaction | equation | compartment | EC | gene rule | PMID
ADCS: 4-amino-4-deoxychorismate synthase | chorismate + L-glutamine -> 4-amino-4-deoxychorismate + L-glutamate | cytosol | 2.6.1.85 | - | -
ADCL: 4-aminobenzoate synthase | 4-amino-4-deoxychorismate -> 4-Aminobenzoate + proton + Pyruvate | cytosol | 4.1.3.38 | - | -
DHPS: dihydropteroate synthase | 2-Amino-4-hydroxy-6-hydroxymethyl-7,8-dihydropteridine + 4-Aminobenzoate -> Dihydropteroate + Water | cytosol | 2.5.1.15 | WOK_RS20505 | -
DHFS: dihydrofolate synthase | ATP + Dihydropteroate + L-glutamate -> ADP + 7,8-Dihydrofolate + proton + hydrogenphosphate | cytosol | 6.3.2.12 | 1169307.3.2914_11_19.peg | -
DHFOR2: dihydrofolate reductase | 7,8-Dihydrofolate + Nicotinamide adenine dinucleotide phosphate <-> Folate + Nicotinamide adenine dinucleotide phosphate - reduced | cytosol | 1.5.1.3 | WOK_RS12690 | -
DHFR: Dihydrofolate Reductase | 7,8-Dihydrofolate + proton + Nicotinamide adenine dinucleotide phosphate - reduced <-> Nicotinamide adenine dinucleotide phosphate + 5,6,7,8-Tetrahydrofolate | cytosol | 1.5.1.3 | 1169307.3.1672_12.peg or 1169307.3.309_12.peg | -
FPGS_tm: TetrahydrofolateL-glutamate gamma-ligase (ADP-forming) | ATP + L-glutamate + 5,6,7,8-Tetrahydrofolate -> ADP + proton + hydrogenphosphate + Tetrahydrofolyl-[Glu](2) | cytosol | 6.3.2.17 | 1169307.3.2914_11_19.peg | -
FTHFL: Formate-Tetrahydrofolate Ligase | ATP + Formate + 5,6,7,8-Tetrahydrofolate -> 10-Formyltetrahydrofolate + ADP + hydrogenphosphate | cytosol | 6.3.2.17 | WOK_RS13390 | -
FPGS7: Folylpolyglutamate Synthetase (10Fthf) | 10-Formyltetrahydrofolate + ATP + 4 L-glutamate -> 10-formyltetrahydrofolate-[Glu](5) + ADP + 3 Water + proton + hydrogenphosphate | cytosol | 6.3.2.17 | WOK_RS18805 and WOK_RS18805 | -
MTHFC: Methenyltetrahydrofolate Cyclohydrolase | Water + 5,10-Methenyltetrahydrofolate <-> 10-Formyltetrahydrofolate + proton | cytosol | 3.5.4.9 | WOK_RS13390 or (WOK_RS09900 and WOK_RS09900) | -
FOLD3: dihydropteroate synthase | 2-Amino-4-hydroxy-6-hydroxymethyl-7,8-dihydropteridine diphosphate + 4-Aminobenzoate -> Dihydropteroate + Diphosphate | cytosol | 2.5.1.15 | 1169307.3.3265.peg | -
AKP1: alkaline phosphatase (Dihydroneopterin) | 7,8-dihydroneopterin 3-triphosphate(4-) + 3 Water -> Dihydroneopterin + 2 proton + 3 hydrogenphosphate | cytosol | 3.1.3.1 | WOK_RS19240 | -
DHNPA: dihydroneopterin aldolase | Dihydroneopterin -> 2-Amino-4-hydroxy-6-hydroxymethyl-7,8-dihydropteridine + glycolaldehyde | cytosol | 4.1.2.25 | 1169307.3.3269_7.peg | -
HPPK: 2-amino-4-hydroxy-6-hydroxymethyldihydropteridine diphosphokinase | 2-Amino-4-hydroxy-6-hydroxymethyl-7,8-dihydropteridine + ATP -> 2-Amino-4-hydroxy-6-hydroxymethyl-7,8-dihydropteridine diphosphate + AMP + proton | cytosol | 2.7.6.3 | 1169307.3.3268.peg | -
DAPMDH: Meso-diaminopimelate D-dehydrogenase | meso-2,6-Diaminoheptanedioate + Water + Nicotinamide adenine dinucleotide phosphate <-> proton + L-2-Amino-6-oxopimelate + Nicotinamide adenine dinucleotide phosphate - reduced + Ammonium | cytosol | 1.4.1.16 | 1169307.3.1603.peg | -
FTHFCL: 5-Formethyltetrahydrofolate Cyclo-Ligase | 5-formyltetrahydrofolate(2-) + ATP -> ADP + 5,10-Methenyltetrahydrofolate + hydrogenphosphate | cytosol | 6.3.3.2 | WOK_RS18155 | -
MTHFD: Methylenetetrahydrofolate Dehydrogenase (NADP) | 5,10-Methylenetetrahydrofolate + Nicotinamide adenine dinucleotide phosphate <-> 5,10-Methenyltetrahydrofolate + Nicotinamide adenine dinucleotide phosphate - reduced | cytosol | 1.5.1.5 | WOK_RS09900 and WOK_RS09900 | -
METFR: methylenetetrahydrofolate reductase NADPH2 | 5-Methyltetrahydrofolate + Nicotinamide adenine dinucleotide phosphate <-> 2 proton + 5,10-Methylenetetrahydrofolate + Nicotinamide adenine dinucleotide phosphate - reduced | cytosol | 1.5.1.20 | - | -
r0120: GTP 7, 8-8, 9-Dihydrolase | GTP + Water -> Formamidopyrimidine nucleoside triphosphate | cytosol | 3.5.4.16 | WOK_RS20515 | -
r0775: Formamidopyrimidine Nucleoside Triphosphate 7, 8-8, 9-Dihydrolase | Formamidopyrimidine nucleoside triphosphate + Water -> 2,5-Diaminopyrimidine nucleoside triphosphate + Formate + proton | cytosol | 3.5.4.16 | WOK_RS20515 | -
r0777: GTP 7, 8-8, 9-Dihydrolase | 2,5-Diaminopyrimidine nucleoside triphosphate -> 2,5-Diamino-6-(5-triphosphoryl-3,4-trihydroxy-2-oxopentyl)- amino-4-oxopyrimidine | cytosol | 3.5.4.16 | WOK_RS20515 | -
r0708: 2-Amino-4-Hydroxy-6- (Erythro-1, 2, 3-Trihydroxypropyl) Dihydropteridine Triphosphate 7, 8-8, 9-Dihydrolase | 7,8-dihydroneopterin 3-triphosphate(4-) + Water -> 2,5-Diamino-6-(5-triphosphoryl-3,4-trihydroxy-2-oxopentyl)- amino-4-oxopyrimidine | cytosol | 3.5.4.16 | WOK_RS20515 | -